One subsystem of Generated from BioCyc Pathway/Genome Database (SystemsBioinformatics/pub-data), a genome-scale metabolic model of Pseudomonas putida KT2440: 5 reactions and 6 genes.

1. D-Arabinose-5-phosphate ketol-isomerase, EC 5.3.1.13
   D-ribulose 5-phosphate => aldehydo-D-arabinose 5-phosphate  (CCO-CYTOSOL)
   Genes: (PP_0957) or (PP_1806)
   Note: BIOCYC: DARAB5PISOM-RXN

2. RXN-16804
   aldehydo-D-arabinose 5-phosphate <=> D-arabinofuranose 5-phosphate  (CCO-CYTOSOL)
   Note: BIOCYC: RXN-16804

3. 2-Dehydro-3-deoxy-D-octonate-8-phosphate, EC 2.5.1.55
   D-arabinofuranose 5-phosphate + phosphoenolpyruvate + H2O => 3-deoxy-D-manno-octulosonate 8-phosphate + phosphate  (CCO-CYTOSOL)
   Genes: (PP_1611) or (PP_1807)
   Note: BIOCYC: KDO-8PSYNTH-RXN

4. 3-Deoxy-D-manno-octulosonate-8-phosphate 8-phosphohydrolase, EC 3.1.3.45
   3-deoxy-D-manno-octulosonate 8-phosphate + H2O => 3-deoxy-alpha-D-manno-2-octulosonate + phosphate  (CCO-CYTOSOL)
   Genes: PP_0956
   Note: BIOCYC: KDO-8PPHOSPHAT-RXN

5. CTP:3-deoxy-D-manno-octulosonate cytidylyltransferase, EC 2.7.7.38
   3-deoxy-alpha-D-manno-2-octulosonate + CTP => CMP-3-deoxy-beta-D-manno-octulosonate + diphosphate  (CCO-CYTOSOL)
   Genes: PP_1902
   Note: BIOCYC: CPM-KDOSYNTH-RXN

Genes: PP_1902, PP_1611, PP_1807, PP_0957, PP_1806, PP_0956

Subsystem: PWY-1269, LPSSYN-PWY, KDO-NAGLIPASYN-PWY